One subsystem of Gut microbiome atlas model msp_0059, a genome-scale metabolic model of Barnesiella intestinihominis (metagenomic species pangenome msp_0059): 17 reactions.
The model file names no subsystems; reactions are grouped by the subsystem or pathway that their identifiers have in BiGG, VMH, KEGG or MetaCyc, so a group may be only a fragment of its pathway.

1. NAD+ phosphohydrolase, EC 3.6.1.22, 3.6.1.9
   H2O + NAD → AMP + Nicotinamide ribonucleotide  (cytosol)

2. ATP:nicotinamide-nucleotide adenylyltransferase, EC 2.7.7.1, 2.7.7.18
   ATP + Nicotinamide ribonucleotide ⇌ NAD + PPi  (cytosol)

3. Nicotinamide-D-ribonucleotide amidohydrolase, EC 3.5.1.42
   H2O + Nicotinamide ribonucleotide → NH3 + Nicotinate ribonucleotide  (cytosol)

4. Nicotinate D-ribonucleotide:pyrophosphate phosphoribosyltransferase, EC 2.4.2.11
   PPi + Nicotinate ribonucleotide ⇌ H+ + PRPP + Niacin  (cytosol)

5. Nicotinate-nucleotide:pyrophosphate phosphoribosyltransferase, EC 2.4.2.19
   CO2 + PPi + Nicotinate ribonucleotide ⇌ 2 H+ + PRPP + Quinolinate  (cytosol)

6. Nicotinate D-ribonucleoside:orthophosphate ribosyltransferase, EC 2.4.2.1
   Phosphate + Nicotinate D-ribonucleoside ⇌ Niacin + Ribose 1-phosphate  (cytosol)

7. N-Ribosylnicotinamide:orthophosphate ribosyltransferase, EC 2.4.2.1
   Phosphate + N-Ribosylnicotinamide ⇌ Nicotinamide + Ribose 1-phosphate  (cytosol)

8. ATP:nicotinamide-nucleotide adenylyltransferase, EC 2.7.7.1, 2.7.7.18
   ATP + Nicotinate ribonucleotide ⇌ PPi + Deamido-NAD  (cytosol)

9. Deamido-NAD+:L-glutamine amido-ligase (AMP-forming), EC 6.3.5.1
   H2O + ATP + L-Glutamine + Deamido-NAD → NAD + PPi + AMP + L-Glutamate  (cytosol)

10. Deamino-NAD+ nucleotidohydrolase, EC 3.6.1.9, 3.6.1.22
   H2O + Deamido-NAD → AMP + Nicotinate ribonucleotide  (cytosol)

11. Nicotinate D-ribonucleotide phosphohydrolase, EC 3.1.3.5
   H2O + Nicotinate ribonucleotide → Phosphate + H+ + Nicotinate D-ribonucleoside  (cytosol)

12. Nicotinamide ribonucleotide phosphohydrolase, EC 3.1.3.5
   H2O + Nicotinamide ribonucleotide → Phosphate + H+ + N-Ribosylnicotinamide  (cytosol)

13. N-Ribosylnicotinamide ribohydrolase, EC 3.2.2.1
   H2O + N-Ribosylnicotinamide → H+ + D-Ribose + Nicotinamide  (cytosol)

14. ATP:NAD+ 2'-phosphotransferase, EC 2.7.1.23
   ATP + NAD → NADP + ADP  (cytosol)

15. L-aspartate oxidase, EC 1.4.3.16
   O2 + L-Aspartate → H2O2 + H+ + Iminoaspartate  (cytosol)

16. quinolinate synthase, EC 2.5.1.72
   Glycerone-phosphate + Iminoaspartate → 2 H2O + Phosphate + H+ + Quinolinate  (cytosol)

17. 2,3-Dimethylmalate hydro-lyase, EC 4.2.1.85
   2,3-Dimethylmalate ⇌ H2O + Dimethylmaleic acid  (cytosol)

Subsystem: Nicotinate and nicotinamide metabolism